Phenylalanine, tyrosine and tryptophan biosynthesis - Citrobacter sp. LUTT5
KEGG pathway citr00400
Organism: Citrobacter sp. LUTT5 (Prokaryotes > Bacteria > Enterobacteria > Citrobacter)
Genes are placed on KEGG's reference pathway by orthology. The organism may not use every step.
Only part of this genome's gene assignments is listed here.
Class: Metabolism > Amino acid metabolism

Shikimate pathway, phosphoenolpyruvate + erythrose-4P => chorismate (module M00022, complete in this genome):
Step 1: Phosphoenolpyruvate + D-Erythrose 4-phosphate => 2-Dehydro-3-deoxy-D-arabino-heptonate 7-phosphate. Phosphoenolpyruvate + D-Erythrose 4-phosphate + H2O <=> 2-Dehydro-3-deoxy-D-arabino-heptonate 7-phosphate + Orthophosphate (R01826, EC 2.5.1.54). Catalysed by 3-deoxy-7-phosphoheptulonate synthase: aroF (GUC46_06025), aroH (GUC46_13180), aroG (GUC46_16115).
Step 2: 2-Dehydro-3-deoxy-D-arabino-heptonate 7-phosphate => 3-Dehydroquinate. 2-Dehydro-3-deoxy-D-arabino-heptonate 7-phosphate <=> 3-Dehydroquinate + Orthophosphate (R03083, EC 4.2.3.4). Catalysed by 3-dehydroquinate synthase: aroB (GUC46_01640).
Step 3: 3-Dehydroquinate <=> 3-Dehydroshikimate. 3-Dehydroquinate <=> 3-Dehydroshikimate + H2O (R03084, EC 4.2.1.10). Catalysed by 3-dehydroquinate dehydratase I: aroD (GUC46_13125).
Step 4: 3-Dehydroshikimate <=> Shikimate. Shikimate + NADP+ <=> 3-Dehydroshikimate + NADPH + H+ (R02413, EC 1.1.1.282). Catalysed by quinate/shikimate dehydrogenase: ydiB (GUC46_13120).
Step 5: Shikimate => Shikimate 3-phosphate. ATP + Shikimate <=> ADP + Shikimate 3-phosphate (R02412, EC 2.7.1.71). Catalysed by shikimate kinase: aroK (GUC46_01635), aroL (GUC46_17945).
Step 6: Shikimate 3-phosphate <=> 5-O-(1-Carboxyvinyl)-3-phosphoshikimate. Phosphoenolpyruvate + Shikimate 3-phosphate <=> Orthophosphate + 5-O-(1-Carboxyvinyl)-3-phosphoshikimate (R03460, EC 2.5.1.19). Catalysed by 3-phosphoshikimate 1-carboxyvinyltransferase: aroA (GUC46_15400).
Step 7: 5-O-(1-Carboxyvinyl)-3-phosphoshikimate => Chorismate. 5-O-(1-Carboxyvinyl)-3-phosphoshikimate <=> Chorismate + Orthophosphate (R01714, EC 4.2.3.5). Catalysed by chorismate synthase: aroC (GUC46_07370).

Tryptophan biosynthesis, chorismate => tryptophan (module M00023, complete in this genome):
Step 1: Chorismate => Anthranilate. Chorismate + Ammonia <=> Anthranilate + Pyruvate + H2O (R00985, EC 4.1.3.27). Catalysed by anthranilate synthase/phosphoribosyltransferase: trpD (GUC46_10895). Alternatively: Chorismate + L-Glutamine <=> Anthranilate + Pyruvate + L-Glutamate (R00986, EC 4.1.3.27). Catalysed by anthranilate synthase/phosphoribosyltransferase: trpD.
Step 2: Anthranilate <=> N-(5-Phospho-D-ribosyl)anthranilate. N-(5-Phospho-D-ribosyl)anthranilate + Diphosphate <=> Anthranilate + 5-Phospho-alpha-D-ribose 1-diphosphate (R01073, EC 2.4.2.18). Catalysed by anthranilate synthase/phosphoribosyltransferase: trpD.
Step 3: N-(5-Phospho-D-ribosyl)anthranilate <=> 1-(2-Carboxyphenylamino)-1-deoxy-D-ribulose 5-phosphate. Reaction R03509.
Step 4: 1-(2-Carboxyphenylamino)-1-deoxy-D-ribulose 5-phosphate <=> Indoleglycerol phosphate. Reaction R03508.
Step 5: Indoleglycerol phosphate <=> L-Tryptophan. L-Serine + Indoleglycerol phosphate <=> L-Tryptophan + D-Glyceraldehyde 3-phosphate + H2O (R02722, EC 4.2.1.20). Catalysed by tryptophan synthase alpha chain: trpA (GUC46_10880).

Phenylalanine biosynthesis, chorismate => phenylpyruvate => phenylalanine (module M00024, complete in this genome):
Step 1: Chorismate <=> Prephenate (R01715, EC 5.4.99.5). Catalysed by chorismate mutase / prephenate dehydratase: pheA (GUC46_06035); chorismate mutase / prephenate dehydrogenase: tyrA (GUC46_06030).
Step 2: Prephenate => Phenylpyruvate. Prephenate <=> Phenylpyruvate + H2O + CO2 (R01373, EC 4.2.1.51). Catalysed by chorismate mutase / prephenate dehydratase: pheA.
Step 3: Phenylpyruvate <=> L-Phenylalanine. L-Phenylalanine + 2-Oxoglutarate <=> Phenylpyruvate + L-Glutamate (R00694, EC 2.6.1.9). Catalysed by histidinol-phosphate aminotransferase: hisC (GUC46_08910).

Tyrosine biosynthesis, chorismate => HPP => tyrosine (module M00025, complete in this genome):
Step 1: Chorismate <=> Prephenate. Reaction R01715 (pheA, tyrA), as in step 1 of module M00024.
Step 2: Prephenate <=> 3-(4-Hydroxyphenyl)pyruvate. Prephenate + NAD+ <=> 3-(4-Hydroxyphenyl)pyruvate + CO2 + NADH + H+ (R01728, EC 1.3.1.12). Catalysed by chorismate mutase / prephenate dehydrogenase: tyrA.
Step 3: 3-(4-Hydroxyphenyl)pyruvate <=> L-Tyrosine. L-Tyrosine + 2-Oxoglutarate <=> 3-(4-Hydroxyphenyl)pyruvate + L-Glutamate (R00734, EC 2.6.1.9). Catalysed by histidinol-phosphate aminotransferase: hisC.

Further reactions:
  L-Arogenate => L-Phenylalanine. L-Arogenate <=> L-Phenylalanine + H2O + CO2 (R00691, EC 4.2.1.51). Catalysed by chorismate mutase / prephenate dehydratase: pheA.
  Shikimate <=> 3-Dehydroshikimate. Shikimate + NAD+ <=> 3-Dehydroshikimate + NADH + H+ (R06847, EC 1.1.1.282). Catalysed by quinate/shikimate dehydrogenase: ydiB.
  Indoleglycerol phosphate <=> Indole. Indoleglycerol phosphate <=> Indole + D-Glyceraldehyde 3-phosphate (R02340, EC 4.2.1.20). Catalysed by tryptophan synthase alpha chain: trpA.
  Indole => L-Tryptophan. L-Serine + Indole <=> L-Tryptophan + H2O (R00674, EC 4.2.1.20). Catalysed by tryptophan synthase alpha chain: trpA.
  Quinate <=> 3-Dehydroquinate. Quinate + NAD+ <=> 3-Dehydroquinate + NADH + H+ (R01872, EC 1.1.1.282). Catalysed by quinate/shikimate dehydrogenase: ydiB.
  Quinate <=> 3-Dehydroquinate. Quinate + NADP+ <=> 3-Dehydroquinate + NADPH + H+ (R06846, EC 1.1.1.282). Catalysed by quinate/shikimate dehydrogenase: ydiB.

Modules complete in this genome:
  Shikimate pathway, phosphoenolpyruvate + erythrose-4P => chorismate (M00022)
  Tryptophan biosynthesis, chorismate => tryptophan (M00023)
  Phenylalanine biosynthesis, chorismate => phenylpyruvate => phenylalanine (M00024)
  Tyrosine biosynthesis, chorismate => HPP => tyrosine (M00025)
